1403335.5 (emmamglass/PATHGENN): Phenylalanine metabolism
Organism: Porphyromonas gingivalis 381
6 reactions and 10 genes.
The model file names no subsystems; reactions are grouped by the subsystem or pathway that their identifiers have in BiGG, VMH, KEGG or MetaCyc, so a group may be only a fragment of its pathway.
Gene identifiers with a prefix, such as mdv:C5Q96_00430, appear to be sequence matches in KEGG and can belong to other species.

1. Phenylalanine Transaminase, EC 2.6.1.1, 2.6.1.5, 2.6.1.57
   Phenylpyruvate + L-Glutamate <-> L-Phenylalanine + 2-Oxoglutarate  (cytosol)
   Genes: mdv:C5Q96_00430 or metz:METMT2_0222

2. Caffeoyl-CoA O-methyltransferase, EC 2.1.1.104
   Caffeoyl-CoA + S-Adenosyl-L-methionine <-> Feruloyl-CoA + S-Adenosyl-homocysteine + H+  (cytosol)
   Genes: pgn:PGN_0387

3. 2-phenylacetamide amidohydrolase, EC 3.5.1.4
   2-Phenylacetamide + H2O + H+ <-> NH3 + PACT  (cytosol)
   Genes: vei:Veis_0353 or lagg:B0E33_10030

4. Phenylacetate-Coa Ligase, EC 6.2.1.30
   CoA + PACT + ATP -> Phenylacetyl-CoA + PPi + AMP + 2 H+  (cytosol)
   Genes: dwd:DSCW_47150 or pgn:PGN_0228 or dba:Dbac_1405

5. Phenylacetyl-Coa:Oxygen Oxidoreductase (1,2-Epoxidizing), EC 1.14.13.149
   NADPH + O2 + H+ + Phenylacetyl-CoA -> 2-(1,2-Epoxy-1,2-dihydrophenyl)acetyl-CoA + H2O + NADP  (cytosol)
   Genes: nib:GU926_05930

6. 3-Hydroxyadipyl-Coa Dehydrogenase, EC 1.1.1.157, 1.1.1.35
   (3S)-3-Hydroxyadipyl-CoA + NAD <-> 3-Oxoadipyl-CoA + NADH + H+  (cytosol)
   Genes: pgn:PGN_1176

Genes: dwd:DSCW_47150, pgn:PGN_0228, dba:Dbac_1405, mdv:C5Q96_00430, metz:METMT2_0222, pgn:PGN_0387, vei:Veis_0353, lagg:B0E33_10030, pgn:PGN_1176, nib:GU926_05930